Geraniol degradation in Lacticaseibacillus rhamnosus
Subsystem of Lactobacillus rhamnosus strain Lrh2 (Tjmoutinho/Lactobacillus), a genome-scale metabolic model of Lacticaseibacillus rhamnosus. It holds 3 reactions and 1 gene.
The model file names no subsystems; reactions are grouped by the subsystem or pathway that their identifiers have in BiGG, VMH, KEGG or MetaCyc, so a group may be only a fragment of its pathway.

1. rxn07875, EC 1.2.1.-, 1.2.1.86
   H2O + NAD + Geranial <=> NADH + 2 H+ + Geranic acid  (cytosol)
   Genes: 47715_._163_._peg_._1209

2. rxn07876, EC 1.2.1.-
   H2O + NAD + (R)-(+)-Citronellal <=> NADH + 2 H+ + Citronellate  (cytosol)
   Genes: 47715_._163_._peg_._1209

3. rxn07885, EC 1.2.1.-
   H2O + NAD + (S)-(-)-Citronellal <=> NADH + 2 H+ + Citronellate  (cytosol)
   Genes: 47715_._163_._peg_._1209